Aminobenzoate degradation in Clostridiales bacterium UBA4224 (metagenomic species pangenome msp_0450)
Subsystem of Gut microbiome atlas model msp_0450, a genome-scale metabolic model of Clostridiales bacterium UBA4224 (metagenomic species pangenome msp_0450). It holds 3 reactions.
The model file names no subsystems; reactions are grouped by the subsystem or pathway that their identifiers have in BiGG, VMH, KEGG or MetaCyc, so a group may be only a fragment of its pathway.

1. Acylamide aminohydrolase, EC 3.5.1.4
   H2O + Benzamide -> NH3 + Benzoate  (cytosol)

2. Nitrile aminohydrolase, EC 3.5.5.1
   2 H2O + Cyanobenzene <-> NH3 + Benzoate  (cytosol)

3. 3-hydroxy-5-oxohexanoyl-CoA:acetate CoA-transferase, EC 2.8.3.8
   Acetyl-CoA + 3-Hydroxy-5-oxohexanoate <-> Acetate + 3-Hydroxy-5-oxohexanoyl-CoA  (cytosol)